Pyrimidine metabolism in Enterococcus faecalis V583
Subsystem of 226185.9 (emmamglass/PATHGENN), a genome-scale metabolic model of Enterococcus faecalis V583. It holds 70 reactions and 58 genes.
The model file names no subsystems; reactions are grouped by the subsystem or pathway that their identifiers have in BiGG, VMH, KEGG or MetaCyc, so a group may be only a fragment of its pathway.
The model names genes by KEGG entries, such as gwc:GWCH70_2912. These are probably homologs, not this organism's own genes.

1. Cytidine-5'-Monophosphate Phosphohydrolase (rxn32982_c), EC 3.1.3.5, 3.1.3.91
   CMP + H2O -> Phosphate + Cytidine  (cytosol)
   Genes: gwc:GWCH70_2912 or efa:EF0062 or bana:BARAN1_0251 or pste:PSTEL_07250

2. Cytidine Deaminase (rxn33463_c), EC 3.5.4.5
   Cytidine + H2O + H+ <-> Uridine + NH3  (cytosol)
   Genes: sagp:V193_04415 or efa:EF0175

3. Uridine:Phosphate Alpha-D-Ribosyltransferase (rxn01366_c), EC 2.4.2.2, 2.4.2.3
   Phosphate + Uridine <-> Ribose 1-phosphate + Uracil  (cytosol)
   Genes: efa:EF0173

4. deoxyuridine:orthophosphate 2-deoxy-D-ribosyltransferase (rxn01799_c), EC 2.4.2.1, 2.4.2.23, 2.4.2.3
   Phosphate + Deoxyuridine <-> Uracil + deoxyribose-1-phosphate  (cytosol)
   Genes: efa:EF0173 or efa:EF0186 or efa:EF0187

5. UMP diphosphorylase (rxn29942_c), EC 2.4.2.9
   Uracil + PRPP -> PPi + H+ + UMP  (cytosol)
   Genes: efa:EF2549 or efa:EF1721

6. Rxnqt-4150 (rxn31059_c), EC 3.1.3.5
   UMP + H2O -> Phosphate + Uridine  (cytosol)
   Genes: gwc:GWCH70_2912 or efa:EF0062 or bana:BARAN1_0251 or pste:PSTEL_07250

7. ITP:uridine 5'-phosphotransferase (rxn00715_c), EC 2.7.1.48
   ITP + Uridine <-> IDP + H+ + UMP  (cytosol)
   Genes: efa:EF0825

8. ITP:cytidine 5'-phosphotransferase (rxn00707_c), EC 2.7.1.48
   ITP + Cytidine <-> CMP + H+ + IDP  (cytosol)
   Genes: efa:EF0825

9. Ump Kinase (rxn32095_c), EC 2.7.4.14, 2.7.4.22, 2.7.4.4
   ATP + H+ + UMP <-> ADP + UDP  (cytosol)
   Genes: efi:OG1RF_11831 or efa:EF1547

10. dUTP:uridine 5'-phosphotransferase (rxn01679_c), EC 2.7.1.48
   Uridine + dUTP <-> H+ + UMP + dUDP  (cytosol)
   Genes: efa:EF0825

11. dGTP:uridine 5'-phosphotransferase (rxn01370_c), EC 2.7.1.48
   dGTP + Uridine <-> H+ + UMP + dGDP  (cytosol)
   Genes: efa:EF0825

12. GTP:uridine 5'-phosphotransferase (rxn38833_c), EC 2.7.1.48
   GTP + Uridine <-> GDP + H+ + UMP  (cytosol)
   Genes: efa:EF0825

13. UTP:uridine 5'-phosphotransferase (rxn00712_c), EC 2.7.1.48
   UTP + Uridine <-> UDP + H+ + UMP  (cytosol)
   Genes: efa:EF0825

14. dCTP:uridine 5'-phosphotransferase (rxn01674_c), EC 2.7.1.48
   Uridine + dCTP <-> H+ + UMP + dCDP  (cytosol)
   Genes: efa:EF0825

15. dTTP:uridine 5'-phosphotransferase (rxn01516_c), EC 2.7.1.48
   Uridine + TTP <-> H+ + UMP + dTDP  (cytosol)
   Genes: efa:EF0825

16. ATP:uridine 5'-phosphotransferase (rxn38831_c), EC 2.7.1.48
   ATP + Uridine <-> ADP + H+ + UMP  (cytosol)
   Genes: efa:EF0825

17. dATP:uridine 5'-phosphotransferase (rxn01129_c), EC 2.7.1.48
   dATP + Uridine <-> H+ + UMP + dADP  (cytosol)
   Genes: efa:EF0825

18. dATP:cytidine 5'-phosphotransferase (rxn01128_c), EC 2.7.1.48
   dATP + Cytidine <-> CMP + H+ + dADP  (cytosol)
   Genes: efa:EF0825

19. Thymidylate Kinase (rxn33672_c), EC 2.7.4.12, 2.7.4.13, 2.7.4.9
   ATP + H+ + dTMP <-> dTDP + ADP  (cytosol)
   Genes: efa:EF2764 or ace:Acel_1971

20. dTTP:cytidine 5'-phosphotransferase (rxn01515_c), EC 2.7.1.48
   TTP + Cytidine <-> CMP + H+ + dTDP  (cytosol)
   Genes: efa:EF0825

21. Dtdp Phosphotransferase (rxn32898_c), EC 2.7.4.6
   ATP + dTDP <-> ADP + TTP  (cytosol)
   Genes: efi:OG1RF_10769

22. 2'-Deoxycytidine diphosphate:oxidized-thioredoxin 2'-oxidoreductase (rxn30430_c), EC 1.17.4.1
   CDP + trdrd <-> dCDP + H2O + trdox  (cytosol)
   Genes: jpo:G7058_09485 or apc:HIMB59_00005020 or efa:EF0471 or efa:EF0470

23. dCTP:cytidine 5'-phosphotransferase (rxn01705_c), EC 2.7.1.48
   dCTP + Cytidine <-> CMP + H+ + dCDP  (cytosol)
   Genes: efa:EF0825

24. dCDP nucleotidohydrolase (rxn01221_c), EC 3.6.1.12, 3.6.1.6
   H2O + dCDP -> Phosphate + 2 H+ + dCMP  (cytosol)
   Genes: msx:AU14_02600

25. 5'-Nucleotidase (Dcmp) (rxn29952_c), EC 3.1.3.-, 3.1.3.5
   dCMP + H2O -> Phosphate + Deoxycytidine  (cytosol)
   Genes: gwc:GWCH70_2912 or efa:EF0062 or bana:BARAN1_0251 or pste:PSTEL_07250

26. Deoxycytidine aminohydrolase (rxn01800_c), EC 3.5.4.14, 3.5.4.5
   Deoxycytidine + H2O + H+ <-> Deoxyuridine + NH3  (cytosol)
   Genes: sagp:V193_04415 or efa:EF0175

27. ATP:deoxyuridine 5'-phosphotransferase (rxn01518_c), EC 2.7.1.21
   ATP + Deoxyuridine <-> ADP + H+ + dUMP  (cytosol)
   Genes: efa:EF2555

28. 5'-Nucleotidase (Dump) (rxn29956_c), EC 3.1.3.5
   dUMP + H2O -> Phosphate + Deoxyuridine  (cytosol)
   Genes: gwc:GWCH70_2912 or efa:EF0062 or bana:BARAN1_0251 or pste:PSTEL_07250

29. ATP:dUMP phosphotransferase (rxn30447_c), EC 2.7.4.4, 2.7.4.9
   ATP + H+ + dUMP <-> dUDP + ADP  (cytosol)
   Genes: efa:EF2764 or ace:Acel_1971

30. 2'-Deoxyuridine 5'-diphosphate:oxidized-thioredoxin (rxn30431_c), EC 1.17.4.1
   UDP + trdrd <-> H2O + dUDP + trdox  (cytosol)
   Genes: jpo:G7058_09485 or apc:HIMB59_00005020 or efa:EF0471 or efa:EF0470

31. dUTP:cytidine 5'-phosphotransferase (rxn01706_c), EC 2.7.1.48
   dUTP + Cytidine <-> CMP + H+ + dUDP  (cytosol)
   Genes: efa:EF0825

32. Dudp Phosphotransferase (rxn33340_c), EC 2.7.4.6
   ATP + dUDP <-> ADP + dUTP  (cytosol)
   Genes: efi:OG1RF_10769

33. Dutp Pyrophosphatase (rxn32257_c), EC 3.6.1.19, 3.6.1.23
   dUTP + H2O -> PPi + 2 H+ + dUMP  (cytosol)
   Genes: gct:GC56T3_0826 or htq:FRZ44_51300 or ntr:B0W44_04475 or efa:EF3266 or efa:EF0039

34. Dcmp Aminohydrolase (rxn31917_c), EC 3.5.4.12
   H2O + H+ + dCMP <-> NH3 + dUMP  (cytosol)
   Genes: efa:EF2448

35. 5,10-Methylenetetrahydrofolate:dUMP C-methyltransferase (rxn32556_c), EC 2.1.1.45
   5-10-Methylenetetrahydrofolate + dUMP -> dTMP + Dihydrofolate  (cytosol)
   Genes: efa:EF1576

36. 5'-nucleotidase (dTMP) (rxn29955_c), EC 3.1.3.35, 3.1.3.5
   dTMP + H2O -> Thymidine + Phosphate  (cytosol)
   Genes: gwc:GWCH70_2912 or efa:EF0062 or bana:BARAN1_0251 or pste:PSTEL_07250

37. ATP:thymidine 5'-phosphotransferase (rxn01143_c), EC 2.7.1.21
   Thymidine + ATP <-> dTMP + ADP + H+  (cytosol)
   Genes: efa:EF2555

38. Thymidine:Phosphate Deoxy-Alpha-D-Ribosyltransferase (rxn01146_c), EC 2.4.2.2, 2.4.2.4
   Phosphate + Thymidine <-> deoxyribose-1-phosphate + Thymine  (cytosol)
   Genes: efa:EF0173

39. 5-Methylcytosine aminohydrolase (rxn01025_c), EC 3.5.4.1
   5-Methylcytosine + H2O + H+ <-> Thymine + NH3  (cytosol)
   Genes: goq:ACH46_04845 or pcaf:DSC91_001055 or ppuu:PputUW4_02333 or efa:EF0390

40. Thioredoxin Reductase (Nadph) (rxn32758_c), EC 1.6.4.5, 1.8.1.9
   trdox + NADPH + H+ <-> trdrd + NADP  (cytosol)
   Genes: chrz:CO230_04525 or riv:Riv7116_3851 or camu:CA2015_1308 or elm:ELI_0642 or efa:EF1338 or tum:CBW65_19860 or tfa:BW733_11380 or sphz:E3D81_00260 or efa:EF2738

41. Cytidylate Kinase (rxn28376_c), EC 2.7.4.14, 2.7.4.25
   ATP + H+ + dCMP <-> ADP + dCDP  (cytosol)
   Genes: efa:EF1547

42. Dcdp Phosphotransferase (rxn32308_c), EC 2.7.4.6
   ATP + dCDP <-> ADP + dCTP  (cytosol)
   Genes: efi:OG1RF_10769

43. dCTP nucleotidohydrolase (rxn01222_c), EC 3.6.1.12, 3.6.1.65, 3.6.1.9
   dCTP + H2O -> PPi + 2 H+ + dCMP  (cytosol)
   Genes: msx:AU14_02600

44. dGTP:cytidine 5'-phosphotransferase (rxn01510_c), EC 2.7.1.48
   dGTP + Cytidine <-> CMP + H+ + dGDP  (cytosol)
   Genes: efa:EF0825

45. Cytidine:orthophosphate alpha-D-ribosyltransferase (rxn01648_c), EC 2.4.2.2
   Cytosine + Ribose 1-phosphate -> Phosphate + Cytidine  (cytosol)
   Genes: efa:EF0173

46. UTP:cytidine 5'-phosphotransferase (rxn00368_c), EC 2.7.1.48
   UTP + Cytidine <-> UDP + CMP + H+  (cytosol)
   Genes: efa:EF0825

47. ATP:cytidine 5'-phosphotransferase (rxn00365_c), EC 2.7.1.-, 2.7.1.213, 2.7.1.48
   ATP + Cytidine <-> ADP + CMP + H+  (cytosol)
   Genes: efa:EF0825

48. GTP:cytidine 5'-phosphotransferase (rxn00369_c), EC 2.7.1.-, 2.7.1.48
   GTP + Cytidine <-> GDP + CMP + H+  (cytosol)
   Genes: efa:EF0825

49. 2',3'-Cyclic UMP 3'-nucleotidohydrolase (rxn19341_c), EC 3.1.4.16
   2',3'-Cyclic UMP + H2O <-> 3'-UMP + H+  (cytosol)
   Genes: efa:EF0062 or efa:EF2902

50. 3'-nucleotidase (3'-UMP) (rxn17767_c), EC 3.1.3.6
   H2O + 3'-UMP -> Phosphate + Uridine  (cytosol)
   Genes: efa:EF0062 or efa:EF2902

51. 2',3'-Cyclic CMP 3'-nucleotidohydrolase (rxn19340_c), EC 3.1.4.16
   2',3'-Cyclic CMP + H2O <-> 3'-CMP + H+  (cytosol)
   Genes: efa:EF0062 or efa:EF2902

52. 3'-nucleotidase (3'-cMP) (rxn17766_c), EC 3.1.3.6
   H2O + 3'-CMP -> Phosphate + Cytidine  (cytosol)
   Genes: efa:EF0062 or efa:EF2902

53. ODCase (rxn38244_c), EC 4.1.1.23
   Orotidylic acid + H+ -> CO2 + UMP  (cytosol)
   Genes: efa:EF1713

54. Dihydropyrimidinase (rxn31924_c), EC 3.5.2.2
   Hydrouracil + H2O <-> 3-Ureidopropanoate + H+  (cytosol)
   Genes: efa:EF2580

55. Beta-ureidopropionase (rxn33392_c), EC 3.5.1.6
   H2O + 2 H+ + 3-Ureidopropanoate -> CO2 + NH3 + beta-Alanine  (cytosol)
   Genes: rge:RGE_10000

56. 5,6-Dihydrothymine amidohydrolase (rxn02190_c), EC 3.5.2.2
   Dihydrothymine + H2O <-> 3-Ureidoisobutyrate + H+  (cytosol)
   Genes: efa:EF2580

57. 3-Ureidoisobutyrate amidohydrolase (rxn15490_c), EC 3.5.1.6
   H2O + 2 H+ + 3-Ureidoisobutyrate -> L-3-Amino-isobutyrate + CO2 + NH3  (cytosol)
   Genes: rge:RGE_10000

58. CARBPSYN-RXN (rxn38060_c), EC 6.3.5.5
   H2O + 2 ATP + L-Glutamine + H2CO3 -> 2 ADP + Phosphate + L-Glutamate + 2 H+ + Carbamoylphosphate  (cytosol)
   Genes: haxi:HAALTHF_04080n or efa:EF1716 or efa:EF1717

59. ASPCARBTRANS-RXN (rxn35448_c), EC 2.1.3.2
   L-Aspartate + Carbamoylphosphate -> N-Carbamoyl-L-aspartate + Phosphate + H+  (cytosol)
   Genes: efa:EF1719

60. Dihydroorotase (rxn35449_c), EC 3.5.2.3
   H+ + N-Carbamoyl-L-aspartate <-> H2O + S-Dihydroorotate  (cytosol)
   Genes: efa:EF1718 or efa:EF0837

61. (S)-Dihydroorotate:Nad+ Oxidoreductase (rxn01361_c), EC 1.3.1.14, 1.3.3.2
   S-Dihydroorotate + NAD <-> Orotate + NADH + H+  (cytosol)
   Genes: tsu:Tresu_2513 or efa:EF1714

62. OPRT (rxn38243_c), EC 2.4.2.10
   PPi + H+ + Orotidylic acid <-> PRPP + Orotate  (cytosol)
   Genes: efa:EF1712

63. Dihydroorotate Dehydrogenase (Ambiguous) (rxn38082_c), EC 1.3.3.1, 1.3.98.1
   O2 + S-Dihydroorotate -> H2O2 + Orotate  (cytosol)
   Genes: efa:EF0285

64. Cytosine aminohydrolase (rxn00717_c), EC 3.5.4.1
   H2O + H+ + Cytosine -> NH3 + Uracil  (cytosol)
   Genes: goq:ACH46_04845 or pcaf:DSC91_001055 or ppuu:PputUW4_02333 or efa:EF0390

65. Cytidylate Kinase (rxn27766_c), EC 2.7.4.14, 2.7.4.25
   ATP + CMP + H+ <-> ADP + CDP  (cytosol)
   Genes: efa:EF1547

66. ATP:CDP phosphotransferase (rxn32981_c), EC 2.7.4.6
   ATP + CDP <-> ADP + CTP  (cytosol)
   Genes: efi:OG1RF_10769

67. ATP:UDP phosphotransferase (rxn33550_c), EC 2.7.4.6
   ATP + UDP <-> ADP + UTP  (cytosol)
   Genes: efi:OG1RF_10769

68. CTP synthase (rxn33242_c), EC 6.3.4.2
   H2O + ATP + L-Glutamine + UTP -> ADP + Phosphate + L-Glutamate + CTP + 2 H+  (cytosol)
   Genes: efa:EF1147

69. Utp:Ammonia Ligase (Adp-Forming) (rxn32058_c), EC 6.3.4.2
   ATP + NH3 + UTP -> ADP + Phosphate + CTP + 2 H+  (cytosol)
   Genes: efa:EF1147

70. Atp:2'-Deoxy-5-Hydroxymethylcytidine-5'-Diphosphate Phosphotransferase (rxn00107_c), EC 2.7.4.6
   2'-Deoxy-5-hydroxymethylcytidine-5'-diphosphate + ATP <-> 2'-Deoxy-5-hydroxymethylcytidine-5'-triphosphate + ADP  (cytosol)
   Genes: efi:OG1RF_10769

Genes: chrz:CO230_04525, riv:Riv7116_3851, camu:CA2015_1308, elm:ELI_0642, efa:EF1338, tum:CBW65_19860, tfa:BW733_11380, sphz:E3D81_00260, efa:EF2738, sagp:V193_04415, efa:EF0175, gwc:GWCH70_2912, efa:EF0062, bana:BARAN1_0251, pste:PSTEL_07250, efa:EF2555, efa:EF2902, efa:EF2764, ace:Acel_1971, efi:OG1RF_11831, efa:EF1547, efa:EF0173, efa:EF0186, efa:EF0187, gct:GC56T3_0826, htq:FRZ44_51300, ntr:B0W44_04475, efa:EF3266, efa:EF0039, efa:EF1719, tsu:Tresu_2513, efa:EF1714, jpo:G7058_09485, apc:HIMB59_00005020, efa:EF0471, efa:EF0470, efa:EF1713, efa:EF2580, efa:EF1147, rge:RGE_10000, haxi:HAALTHF_04080n, efa:EF1716, efa:EF1717, efa:EF0825, msx:AU14_02600, efa:EF2448, goq:ACH46_04845, pcaf:DSC91_001055, ppuu:PputUW4_02333, efa:EF0390, efa:EF0285, efa:EF2549, efa:EF1721, efa:EF1576, efi:OG1RF_10769, efa:EF1712, efa:EF1718, efa:EF0837